# Cardiolipin Biosynthesis CL(a-13:0/i-14:0/a-25:0/i-21:0) (SMP0046003, PW046909)

Organism: Homo sapiens
Category: Disease

## Description
Cardiolipin (CL) is an important component of the inner mitochondrial membrane where it constitutes about 20% of the total lipid composition. It is essential for the optimal function of numerous enzymes that are involved in mitochondrial energy metabolism. (Wikipedia) Cardiolipin biosynthesis occurs mainly in the mitochondria, but there also exists an alternative synthesis route for CDP-diacylglycerol that takes place in the endoplasmic reticulum. This second route may supplement this pathway. All membrane-localized enzymes are coloured dark green in the image. First, dihydroxyacetone phosphate (or glycerone phosphate) from glycolysis is used by the cytosolic enzyme glycerol-3-phosphate dehydrogenase [NAD(+)] to synthesize sn-glycerol 3-phosphate. Second, the mitochondrial outer membrane enzyme glycerol-3-phosphate acyltransferase esterifies an acyl-group to the sn-1 position of sn-glycerol 3-phosphate to form 1-acyl-sn-glycerol 3-phosphate (lysophosphatidic acid or LPA). Third, the enzyme 1-acyl-sn-glycerol-3-phosphate acyltransferase converts LPA into phosphatidic acid (PA or 1,2-diacyl-sn-glycerol 3-phosphate) by esterifying an acyl-group to the sn-2 position of the glycerol backbone. PA is then transferred to the inner mitochondrial membrane to continue cardiolipin synthesis. Fourth, magnesium-dependent phosphatidate cytidylyltransferase catalyzes the conversion of PA into CDP-diacylglycerol. Fifth, CDP-diacylglycerol--glycerol-3-phosphate 3-phosphatidyltransferase synthesizes phosphatidylglycerophosphate (PGP). Sixth, phosphatidylglycerophosphatase and protein-tyrosine phosphatase dephosphorylates PGP to form phosphatidylglycerol (PG). Last, cardiolipin synthase catalyzes the synthesis of cardiolipin by transferring a phosphatidyl group from a second CDP-diacylglycerol to PG. It requires a divalent metal cation cofactor. Newly synthesized cardiolipins undergo remodeling, a process carried out by the enzyme tafazzin. A mutated tafazzin gene disrupts this post-synthetic remodeling and causes Barth syndrome (BTHS), an X-linked human disease (PMID: 16973164). BTHS patients seem to lack acyl specificity and consequently, many potential cardiolipin species can exist (PMID: 16226238).

## Reactions and transport
1. NADH + Dihydroxyacetone phosphate + Hydrogen Ion => NAD + Glycerol 3-phosphate; enzyme: Glycerol-3-phosphate dehydrogenase [NAD(+)], cytoplasmic (GPD1)
2. Anteisotridecanoyl-CoA + Glycerol 3-phosphate => Coenzyme A + LPA(a-13:0/0:0); enzyme: Glycerol-3-phosphate acyltransferase 1, mitochondrial (GPAM)
3. LPA(a-13:0/0:0) + Isotetradecanoyl-CoA => Coenzyme A + PA(a-13:0/i-14:0); enzyme: 1-acyl-sn-glycerol-3-phosphate acyltransferase epsilon (AGPAT5)
4. Cytidine triphosphate + PA(a-13:0/i-14:0) => CDP-DG(a-13:0/i-14:0) + Pyrophosphate; enzyme: Phosphatidate cytidylyltransferase 2 (CDS2); EC 2.7.7.41
5. CDP-DG(a-13:0/i-14:0) + Glycerol 3-phosphate => Cytidine monophosphate + PGP(a-13:0/i-14:0); enzyme: CDP-diacylglycerol--glycerol-3-phosphate 3-phosphatidyltransferase, mitochondrial (PGS1); EC 2.7.8.5
6. Water + PGP(a-13:0/i-14:0) => PG(a-13:0/i-14:0) + Phosphate; enzyme: Phosphatidylglycerophosphatase and protein-tyrosine phosphatase 1 (PTPMT1)
7. PG(a-13:0/i-14:0) + CDP-DG(a-25:0/i-21:0) => Cytidine monophosphate + CL(a-13:0/i-14:0/a-25:0/i-21:0); enzyme: Cardiolipin synthase (CRLS1)

## Linked pathways
Glycolysis via Dihydroxyacetone phosphate

## Proteins
Phosphatidate cytidylyltransferase 2 (CDS2, O95674); Cardiolipin synthase (CRLS1, Q9UJA2); CDP-diacylglycerol--glycerol-3-phosphate 3-phosphatidyltransferase, mitochondrial (PGS1, Q32NB8); Glycerol-3-phosphate acyltransferase 1, mitochondrial (GPAM, Q9HCL2); Glycerol-3-phosphate dehydrogenase [NAD(+)], cytoplasmic (GPD1, P21695); Phosphatidylglycerophosphatase and protein-tyrosine phosphatase 1 (PTPMT1, Q8WUK0); 1-acyl-sn-glycerol-3-phosphate acyltransferase epsilon (AGPAT5, Q9NUQ2)

## Metabolites
Anteisotridecanoyl-CoA; CDP-DG(a-13:0/i-14:0); CDP-DG(a-25:0/i-21:0); CL(a-13:0/i-14:0/a-25:0/i-21:0); Coenzyme A; Cytidine monophosphate; Cytidine triphosphate; Dihydroxyacetone phosphate; Glycerol 3-phosphate; Hydrogen Ion; Isotetradecanoyl-CoA; LPA(a-13:0/0:0); NAD; NADH; PA(a-13:0/i-14:0); PG(a-13:0/i-14:0); PGP(a-13:0/i-14:0); Phosphate; Pyrophosphate; Water

## References
PMID 16678169, PMID 21173190, PMID 22409430, PMID 18238778, PMID 16460752, PMID 24549054, PMID 7772607, PMID 14702039, PMID 17974005